# De Novo Triacylglycerol Biosynthesis TG(24:0/18:3(6Z,9Z,12Z)/22:5(4Z,7Z,10Z,13Z,16Z)) (SMP0134777)

Organism: Mus musculus
Category: Metabolite Pathway / Metabolic

## Reactions among these elements
1. Dihydroxyacetone phosphate + NADH => Glycerol 3-phosphate + NAD; catalyst: Glycerol-3-phosphate dehydrogenase [NAD(+)], cytoplasmic (Gpd1)
2. Tetracosanoyl-CoA   + Glycerol 3-phosphate => Coenzyme A + LysoPA(24:0/0:0); catalyst: Glycerol-3-phosphate acyltransferase (Gpam)
3. LysoPA(24:0/0:0) + γ-Linolenoyl-CoA => Coenzyme A + PA(24:0/18:3(6Z,9Z,12Z)); catalyst: 1-Acyl-sn-glycerol-3-phosphate acyltransferase
4. PA(24:0/18:3(6Z,9Z,12Z)) + Water => DG(24:0/18:3(6Z,9Z,12Z)/0:0) + Phosphate; catalyst: Phosphatidate phosphatase
5. DG(24:0/18:3(6Z,9Z,12Z)/0:0) + Osbondoyl-CoA => TG(24:0/18:3(6Z,9Z,12Z)/22:5(4Z,7Z,10Z,13Z,16Z)) + Coenzyme A; catalyst: Diacylglycerol O-acyltransferase

## Proteins
Glycerol-3-phosphate dehydrogenase [NAD(+)], cytoplasmic (Gpd1, P13707)

## Metabolites
Coenzyme A; DG(24:0/18:3(6Z,9Z,12Z)/0:0); Dihydroxyacetone phosphate; Glycerol 3-phosphate; Hydrogen Ion; LysoPA(24:0/0:0); NAD; NADH; Osbondoyl-CoA; PA(24:0/18:3(6Z,9Z,12Z)); Phosphate; Tetracosanoyl-CoA  ; TG(24:0/18:3(6Z,9Z,12Z)/22:5(4Z,7Z,10Z,13Z,16Z)); Water; γ-Linolenoyl-CoA

## Summary
A triglyceride (TG, triacylglycerol, TAG, or triacylglyceride) is an ester derived from glycerol and three fatty acids. Triglycerides are the main constituents of body fat in humans and other animals, as well as vegetable fat. They are also present in the blood to enable the bidirectional transference of adipose fat and blood glucose from the liver, and are a major component of human skin oils. (Wikipedia) De novo biosynthesis of triglycerides is also known as the phosphatidic acid pathway, and it is mainly associated with the liver and adipose tissue. All membrane-localized enzymes are coloured dark green in the image. First, dihydroxyacetone phosphate (or glycerone phosphate) from glycolysis is used by the cytosolic enzyme glycerol-3-phosphate dehydrogenase [NAD(+)] to synthesize sn-glycerol 3-phosphate. Second, the mitochondrial outer membrane enzyme glycerol-3-phosphate acyltransferase esterifies an acyl-group to the sn-1 position of sn-glycerol 3-phosphate to form 1-acyl-sn-glycerol 3-phosphate (lysophosphatidic acid or LPA). The next three steps are localized to the endoplasmic reticulum membrane. The enzyme 1-acyl-sn-glycerol-3-phosphate acyltransferase converts LPA into phosphatidic acid (1,2-diacyl-sn-glycerol 3-phosphate) by esterifying an acyl-group to the sn-2 position of the glycerol backbone. Next, magnesium-dependent phosphatidate phosphatase catalyzes the conversion of phosphatidic acid into diacylglycerol. Last, the enzyme diacylglycerol O-acyltransferase synthesizes triacylglycerol from diacylglycerol and a fatty acyl-CoA.

## References
PMID 3027100, PMID 3755721, PMID 3015943, PMID 1721057, PMID 16682971, PMID 16141072, PMID 9299423, PMID 14656967, PMID 15367102, PMID 11792863, PMID 11138012, PMID 9789033